Pathway: Biosynthesis of nucleotide sugars - Campylobacter concisus ATCC 33237
KEGG pathway ccoc01250
Organism: Campylobacter concisus ATCC 33237 (Prokaryotes > Bacteria > Campylobacterota > Campylobacter)
Genes are placed on KEGG's reference pathway by orthology. The organism may not use every step.
Class: Pathway map

UDP-MurNAc biosynthesis, Fru-6P => UDP-MurNAc (module M00995, complete in this genome):
1) D-Fructose 6-phosphate => D-Glucosamine 6-phosphate. L-Glutamine + D-Fructose 6-phosphate <=> L-Glutamate + D-Glucosamine 6-phosphate (R00768, EC 2.6.1.16). Catalysed by glutamine---fructose-6-phosphate transaminase (isomerizing): glmS (CCON33237_1221).
2) D-Glucosamine 6-phosphate => alpha-D-Glucosamine 1-phosphate. alpha-D-Glucosamine 1-phosphate <=> D-Glucosamine 6-phosphate (R02060, EC 5.4.2.10). Catalysed by phosphoglucosamine mutase: glmM (CCON33237_0153).
3) alpha-D-Glucosamine 1-phosphate => N-Acetyl-alpha-D-glucosamine 1-phosphate. Acetyl-CoA + alpha-D-Glucosamine 1-phosphate <=> CoA + N-Acetyl-alpha-D-glucosamine 1-phosphate (R05332, EC 2.3.1.157). Catalysed by bifunctional UDP-N-acetylglucosamine pyrophosphorylase / glucosamine-1-phosphate N-acetyltransferase: glmU (CCON33237_1203).
4) N-Acetyl-alpha-D-glucosamine 1-phosphate => UDP-N-acetyl-alpha-D-glucosamine. UTP + N-Acetyl-alpha-D-glucosamine 1-phosphate <=> Diphosphate + UDP-N-acetyl-alpha-D-glucosamine (R00416, EC 2.7.7.23). Catalysed by bifunctional UDP-N-acetylglucosamine pyrophosphorylase / glucosamine-1-phosphate N-acetyltransferase: glmU.
5) UDP-N-acetyl-alpha-D-glucosamine => UDP-N-acetyl-3-(1-carboxyvinyl)-D-glucosamine. Phosphoenolpyruvate + UDP-N-acetyl-alpha-D-glucosamine <=> UDP-N-acetyl-3-(1-carboxyvinyl)-D-glucosamine + Orthophosphate (R00660, EC 2.5.1.7). Catalysed by UDP-N-acetylglucosamine 1-carboxyvinyltransferase: murA (CCON33237_0922).
6) UDP-N-acetyl-3-(1-carboxyvinyl)-D-glucosamine => UDP-N-acetylmuramate. UDP-N-acetylmuramate + NAD+ <=> UDP-N-acetyl-3-(1-carboxyvinyl)-D-glucosamine + NADH + H+ (R03191, EC 1.3.1.98). Catalysed by UDP-N-acetylmuramate dehydrogenase: murB (CCON33237_1661). Alternatively: UDP-N-acetylmuramate + NADP+ <=> UDP-N-acetyl-3-(1-carboxyvinyl)-D-glucosamine + NADPH + H+ (R03192, EC 1.3.1.98). Catalysed by UDP-N-acetylmuramate dehydrogenase: murB.

ADP-LDmanHep biosynthesis, sedoheptulose-7P => ADP-LDmanHep (module M00064, complete in this genome):
1) Sedoheptulose 7-phosphate <=> D-glycero-beta-D-manno-Heptose 7-phosphate (R05645, EC 5.3.1.28). Catalysed by D-sedoheptulose 7-phosphate isomerase: gmhA (CCON33237_0839).
2) D-glycero-beta-D-manno-Heptose 7-phosphate => D-glycero-beta-D-manno-Heptose 1,7-bisphosphate. ATP + D-glycero-beta-D-manno-Heptose 7-phosphate <=> ADP + D-glycero-beta-D-manno-Heptose 1,7-bisphosphate (R05646, EC 2.7.1.167). Catalysed by D-beta-D-heptose 7-phosphate kinase / D-beta-D-heptose 1-phosphate adenosyltransferase: waaE (CCON33237_0838).
3) D-glycero-beta-D-manno-Heptose 1,7-bisphosphate => D-glycero-beta-D-manno-Heptose 1-phosphate. D-glycero-beta-D-manno-Heptose 1,7-bisphosphate + H2O <=> D-glycero-beta-D-manno-Heptose 1-phosphate + Orthophosphate (R05647, EC 3.1.3.82). Catalysed by D-glycero-D-manno-heptose 1,7-bisphosphate phosphatase: gmhB (CCON33237_0836).
4) D-glycero-beta-D-manno-Heptose 1-phosphate => ADP-D-glycero-beta-D-manno-heptose. ATP + D-glycero-beta-D-manno-Heptose 1-phosphate <=> Diphosphate + ADP-D-glycero-beta-D-manno-heptose (R05644, EC 2.7.7.70). Catalysed by D-beta-D-heptose 7-phosphate kinase / D-beta-D-heptose 1-phosphate adenosyltransferase: waaE.
5) ADP-D-glycero-beta-D-manno-heptose <=> ADP-L-glycero-beta-D-manno-heptose (R05176, EC 5.1.3.20). Catalysed by ADP-L-glycero-D-manno-heptose 6-epimerase: waaD (CCON33237_0837).

CMP-KDO biosynthesis, ribulose-5P => CMP-KDO (module M00063, complete in this genome):
1) D-Ribulose 5-phosphate => D-Arabinose 5-phosphate. D-Arabinose 5-phosphate <=> D-Ribulose 5-phosphate (R01530, EC 5.3.1.13). Catalysed by arabinose-5-phosphate isomerase: kpsF (CCON33237_1824).
2) D-Arabinose 5-phosphate => 3-Deoxy-D-manno-octulosonate 8-phosphate. 3-Deoxy-D-manno-octulosonate 8-phosphate + Orthophosphate <=> Phosphoenolpyruvate + D-Arabinose 5-phosphate + H2O (R03254, EC 2.5.1.55). Catalysed by 2-dehydro-3-deoxyphosphooctonate aldolase (KDO 8-P synthase): kdsA (CCON33237_0373).
3) 3-Deoxy-D-manno-octulosonate 8-phosphate => 3-Deoxy-D-manno-octulosonate. 3-Deoxy-D-manno-octulosonate 8-phosphate + H2O <=> 3-Deoxy-D-manno-octulosonate + Orthophosphate (R03350, EC 3.1.3.45). Catalysed by 3-deoxy-D-manno-octulosonate 8-phosphate phosphatase (KDO 8-P phosphatase): kdsC (CCON33237_0563).
4) 3-Deoxy-D-manno-octulosonate => CMP-3-deoxy-D-manno-octulosonate. CTP + 3-Deoxy-D-manno-octulosonate <=> Diphosphate + CMP-3-deoxy-D-manno-octulosonate (R03351, EC 2.7.7.38). Catalysed by 3-deoxy-manno-octulosonate cytidylyltransferase (CMP-KDO synthetase): kdsB (CCON33237_1282).

UDP-BacNAc4NAc biosynthesis, UDP-GlcNAc => UDP-BacNAc4NAc (module M01010, complete in this genome):
1) UDP-N-acetyl-alpha-D-glucosamine => UDP-2-acetamido-4-dehydro-2,6-dideoxyglucose. UDP-N-acetyl-alpha-D-glucosamine <=> UDP-2-acetamido-4-dehydro-2,6-dideoxyglucose + H2O (R10266, EC 4.2.1.135). Catalysed by UDP-N-acetylglucosamine 4,6-dehydratase: pglF (CCON33237_1460).
2) UDP-2-acetamido-4-dehydro-2,6-dideoxyglucose => UDP-2-acetamido-4-amino-2,4,6-trideoxy-alpha-D-glucose. UDP-2-acetamido-4-amino-2,4,6-trideoxy-alpha-D-glucose + 2-Oxoglutarate <=> UDP-2-acetamido-4-dehydro-2,6-dideoxyglucose + L-Glutamate (R04529, EC 2.6.1.34). Catalysed by UDP-N-acetylbacillosamine transaminase: pglE (CCON33237_1461).
3) UDP-2-acetamido-4-amino-2,4,6-trideoxy-alpha-D-glucose => UDP-N,N'-diacetylbacillosamine. UDP-2-acetamido-4-amino-2,4,6-trideoxy-alpha-D-glucose + Acetyl-CoA <=> UDP-N,N'-diacetylbacillosamine + CoA (R10099, EC 2.3.1.203). Catalysed by UDP-N-acetylbacillosamine N-acetyltransferase: pglD (CCON33237_1462).

GDP-L-Fuc biosynthesis, GDP-Man => GDP-L-Fuc (module M01016, complete in this genome):
1) GDP-mannose => GDP-4-dehydro-6-deoxy-D-mannose. GDP-mannose <=> GDP-4-dehydro-6-deoxy-D-mannose + H2O (R00888, EC 4.2.1.47). Catalysed by GDPmannose 4,6-dehydratase: CCON33237_0117.
2) GDP-4-dehydro-6-deoxy-D-mannose => GDP-L-fucose. GDP-L-fucose + NADP+ <=> GDP-4-dehydro-6-deoxy-D-mannose + NADPH + H+ (R05692, EC 1.1.1.271). Catalysed by GDP-L-fucose synthase: CCON33237_0118.

UDP-GlcA/GalA biosynthesis, UDP-Glc => UDP-GlcA => UDP-GalA (module M00999, complete in this genome):
1) UDP-glucose => UDP-glucuronate. UDP-glucose + H2O + 2 NAD+ <=> UDP-glucuronate + 2 NADH + 2 H+ (R00286, EC 1.1.1.22). Catalysed by UDPglucose 6-dehydrogenase: ugd (CCON33237_1475).
2) UDP-glucuronate <=> UDP-D-galacturonate (R01385, EC 5.1.3.6). Catalysed by UDP-glucuronate 4-epimerase: CCON33237_1479.

CDP-Tyv biosynthesis, Glc-1P => CDP-Par => CDP-Tyv (module M01029, partly present):
1) D-Glucose 1-phosphate => CDP-glucose. CTP + D-Glucose 1-phosphate <=> Diphosphate + CDP-glucose (R00956, EC 2.7.7.33). Catalysed by glucose-1-phosphate cytidylyltransferase: CCON33237_0119.
2) CDP-glucose => CDP-4-dehydro-6-deoxy-D-glucose. CDP-glucose <=> CDP-4-dehydro-6-deoxy-D-glucose + H2O (R02426, EC 4.2.1.45). Catalysed by CDP-glucose 4,6-dehydratase: CCON33237_0120.
3) CDP-4-dehydro-6-deoxy-D-glucose => CDP-4-dehydro-3,6-dideoxy-D-glucose. CDP-4-dehydro-3,6-dideoxy-D-glucose + NAD+ + H2O <=> CDP-4-dehydro-6-deoxy-D-glucose + NADH + H+ (R03391, EC 1.17.1.1). Catalysed by CDP-4-dehydro-6-deoxyglucose reductase, E1: CCON33237_0122. Alternatively: CDP-4-dehydro-3,6-dideoxy-D-glucose + NADP+ + H2O <=> CDP-4-dehydro-6-deoxy-D-glucose + NADPH + H+ (R03392, EC 1.17.1.1). Catalysed by CDP-4-dehydro-6-deoxyglucose reductase, E1: CCON33237_0122.
4) CDP-4-dehydro-3,6-dideoxy-D-glucose => CDP-3,6-dideoxy-D-glucose. Reaction R04265. No gene is listed for this step.
5) CDP-3,6-dideoxy-D-glucose <=> CDP-3,6-dideoxy-D-mannose (R04266, EC 5.1.3.10). Catalysed by CDP-paratose 2-epimerase: CCON33237_0123.

GDP-D-Rha4N biosynthesis, Fru-6P => GDP-D-Rha4N (module M01006, partly present):
1) D-Fructose 6-phosphate <=> D-Mannose 6-phosphate. Reaction R00772. No gene is listed for this step.
2) D-Mannose 6-phosphate <=> D-Mannose 1-phosphate (R01818, EC 5.4.2.8). Catalysed by phosphomannomutase / phosphoglucomutase: CCON33237_1181.
3) D-Mannose 1-phosphate => GDP-mannose. GTP + D-Mannose 1-phosphate <=> Diphosphate + GDP-mannose (R00885, EC 2.7.7.13). Catalysed by mannose-1-phosphate guanylyltransferase: CCON33237_0116.
4) GDP-mannose => GDP-4-dehydro-6-deoxy-D-mannose. Reaction R00888 (CCON33237_0117), as in step 1 of module M01016.
5) GDP-4-dehydro-6-deoxy-D-mannose => GDP-4-amino-4,6-dideoxy-alpha-D-mannose. GDP-4-amino-4,6-dideoxy-alpha-D-mannose + 2-Oxoglutarate <=> GDP-4-dehydro-6-deoxy-D-mannose + L-Glutamate (R10460, EC 2.6.1.102). Catalysed by perosamine synthetase: CCON33237_0130.

UDP-Glc biosynthesis, Glc => UDP-Glc (module M00549, partly present):
1) alpha-D-Glucose => alpha-D-Glucose 6-phosphate. Reaction R01786 or R02189. No gene is listed for this step.
2) alpha-D-Glucose 6-phosphate => D-Glucose 1-phosphate. D-Glucose 1-phosphate <=> alpha-D-Glucose 6-phosphate (R00959, EC 5.4.2.2). Catalysed by phosphomannomutase / phosphoglucomutase: CCON33237_1181.
3) D-Glucose 1-phosphate => UDP-glucose. UTP + D-Glucose 1-phosphate <=> Diphosphate + UDP-glucose (R00289, EC 2.7.7.9). Catalysed by UTP--glucose-1-phosphate uridylyltransferase: galU (CCON33237_1356).

GDP-DDmanHep biosynthesis, sedoheptulose-7P => GDP-DDmanHep (module M01028, partly present):
1) Sedoheptulose 7-phosphate <=> D-glycero-alpha-D-manno-Heptose 7-phosphate (R09769, EC 5.3.1.28). Catalysed by D-sedoheptulose 7-phosphate isomerase: gmhA.
2) D-glycero-alpha-D-manno-Heptose 7-phosphate => D-glycero-alpha-D-manno-Heptose 1,7-bisphosphate. Reaction R09770. No gene is listed for this step.
3) D-glycero-alpha-D-manno-Heptose 1,7-bisphosphate => D-glycero-alpha-D-manno-Heptose 1-phosphate. D-glycero-alpha-D-manno-Heptose 1,7-bisphosphate + H2O <=> D-glycero-alpha-D-manno-Heptose 1-phosphate + Orthophosphate (R09771, EC 3.1.3.83). Catalysed by D-glycero-D-manno-heptose 1,7-bisphosphate phosphatase: gmhB.
4) D-glycero-alpha-D-manno-Heptose 1-phosphate => GDP-D-glycero-alpha-D-manno-heptose. Reaction R09772. No gene is listed for this step.

UDP-GalNAcA biosynthesis, UDP-GlcNAc => UDP-GalNAcA (module M01036, partly present):
1) UDP-N-acetyl-alpha-D-glucosamine => UDP-N-acetyl-2-amino-2-deoxy-D-glucuronate. UDP-N-acetyl-alpha-D-glucosamine + 2 NAD+ + H2O <=> UDP-N-acetyl-2-amino-2-deoxy-D-glucuronate + 2 NADH + 2 H+ (R00421, EC 1.1.1.136). Catalysed by UDP-N-acetyl-D-glucosamine/UDP-N-acetyl-D-galactosamine dehydrogenase: CCON33237_1473.
2) UDP-N-acetyl-2-amino-2-deoxy-D-glucuronate <=> UDP-N-acetyl-D-galactosaminuronic acid. Reaction R08706. No gene is listed for this step.
3) From the substrate of step 1: UDP-N-acetyl-alpha-D-glucosamine <=> UDP-N-acetyl-D-galactosamine. Reaction R00418. No gene is listed for this step.
4) UDP-N-acetyl-D-galactosamine => UDP-N-acetyl-D-galactosaminuronic acid. UDP-N-acetyl-D-galactosamine + 2 NAD+ + H2O <=> UDP-N-acetyl-D-galactosaminuronic acid + 2 NADH + 2 H+ (R06894, EC 1.1.1.-). Catalysed by UDP-N-acetyl-D-glucosamine/UDP-N-acetyl-D-galactosamine dehydrogenase: CCON33237_1473.

CMP-Leg5Ac7Ac biosynthesis, UDP-BacNAc4NAc => CMP-Leg5Ac7Ac (module M01011, partly present):
1) UDP-N,N'-diacetylbacillosamine => 2,4-Diacetamido-2,4,6-trideoxy-D-mannopyranose. Reaction R10187. No gene is listed for this step.
2) 2,4-Diacetamido-2,4,6-trideoxy-D-mannopyranose => N,N'-Diacetyllegionaminate. 2,4-Diacetamido-2,4,6-trideoxy-D-mannopyranose + Phosphoenolpyruvate + H2O <=> N,N'-Diacetyllegionaminate + Orthophosphate (R10304, EC 2.5.1.101). Catalysed by N,N'-diacetyllegionaminate synthase: legI (CCON33237_1630).
3) N,N'-Diacetyllegionaminate => CMP-N,N'-diacetyllegionaminate. CTP + N,N'-Diacetyllegionaminate <=> CMP-N,N'-diacetyllegionaminate + Diphosphate (R10182, EC 2.7.7.82). Catalysed by CMP-N,N'-diacetyllegionaminic acid synthase: legF (CCON33237_1634).

Further reactions:
- UDP-glucose <=> UDP-alpha-D-galactose (R00291, EC 5.1.3.2). Catalysed by UDP-glucose 4-epimerase: gne (CCON33237_1476).
- alpha-D-Glucose 6-phosphate <=> D-Fructose 6-phosphate (R13199, EC 5.3.1.9). Catalysed by glucose-6-phosphate isomerase: pgi (CCON33237_1355).

Modules complete in this genome:
- CMP-KDO biosynthesis, ribulose-5P => CMP-KDO (M00063)
- ADP-LDmanHep biosynthesis, sedoheptulose-7P => ADP-LDmanHep (M00064)
- UDP-GlcNAc biosynthesis, prokaryotes, Fru-6P => UDP-GlcNAc (M00909)
- UDP-MurNAc biosynthesis, Fru-6P => UDP-MurNAc (M00995)
- GDP-L-Fuc biosynthesis, GDP-Man => GDP-L-Fuc (M01016)
- UDP-GlcA/GalA biosynthesis, UDP-Glc => UDP-GlcA => UDP-GalA (M00999)
- UDP-BacNAc4NAc biosynthesis, UDP-GlcNAc => UDP-BacNAc4NAc (M01010)
